One subsystem of 1314.999 (emmamglass/Bacterial_Pathogens_GENRE_Database), a genome-scale metabolic model of Streptococcus pyogenes: 3 reactions and 9 genes.
The model file names no subsystems; reactions are grouped by the subsystem or pathway that their identifiers have in BiGG, VMH, KEGG or MetaCyc, so a group may be only a fragment of its pathway.
The model names genes by KEGG entries, such as amij:EQM06_11510. These are probably homologs, not this organism's own genes.

- Ethylnitronate + O2 + FMNH2 + H+ <=> FMN + Nitrite + H2O + Acetaldehyde in the cytosol. ethylnitronate:oxygen 2-oxidoreductase (nitrite-forming) (EC 1.13.12.16), encoded by amij:EQM06_11510 or abut:Ami103574_14870.
- Carbamate + ATP <=> ADP + Carbamoylphosphate in the cytosol. ATP:carbamate phosphotransferase (EC 2.7.2.2), encoded by spb:M28_Spy1208 or haxi:HAALTHF_04080n or ctc:CTC_01706 or spj:MGAS2096_Spy0711 or spy:SPy_0833.
- 2 NO + AH2 <=> Nitrous oxide + H2O + A in the cytosol. Nitrous-Oxide:Ferricytochrome-C Oxidoreductase (EC 1.7.2.5), encoded by scv:A4G25_02215 or tam:Theam_1825.

Genes: amij:EQM06_11510, abut:Ami103574_14870, spb:M28_Spy1208, haxi:HAALTHF_04080n, ctc:CTC_01706, spj:MGAS2096_Spy0711, spy:SPy_0833, scv:A4G25_02215, tam:Theam_1825

Subsystem: Nitrogen metabolism